consensus_com (YunliEricHsieh/IMIC): Reactions with no subsystem (part 165 of 167)
Organism: an organism or community that the file does not name
47517 reactions and 12005 genes.

- H2O + MNXM727104 => MNXM1108176 + MNXM727115 in the cytosol_5. MNXR148855_c5, encoded by HLX47_RS10325.
- H2O + MNXM727115 => MNXM737637 + MNXM2543 in the cytosol_5. MNXR173393_c5, encoded by HLX47_RS09180.
- H2O + MNXM727104 => MNXM112 + MNXM727115 in the cytosol_5. MNXR173397_c5, encoded by HLX47_RS07685 or HLX47_RS07675.
- H2O + MNXM727104 => MNXM1108175 + MNXM727115 in the cytosol_5. MNXR173398_c5, encoded by HLX47_RS07685 or HLX47_RS07675.
- MNXM3 + MNXM729132 => MNXM11 + MNXM732889 in the cytosol_5. MNXR145439_c5, no gene assigned.
- MNXM91491 + MNXM732889 => 2 MNXM1 + MNXM728294 + MNXM741254 in the cytosol_5. MNXR150070_c5, encoded by HLX47_RS01615 and HLX47_RS01620 or HLX47_RS06915.
- MNXM6556 => H2O + MNXM5961 in the cytosol_5. MNXR94882_c5, encoded by HLX47_RS12335.
- MNXM735183 => H2O + MNXM728720 in the cytosol_5. MNXR152631_c5, encoded by HLX47_RS12335.
- MNXM6557 => H2O + MNXM5958 in the cytosol_5. MNXR94884_c5, encoded by HLX47_RS12600.
- MNXM4939 + MNXM3 => MNXM40333 + MNXM90509 in the cytosol_5. MNXR97091_c5, encoded by HLX47_RS11605.
- MNXM2902 + MNXM3 => MNXM40333 + MNXM737416 in the cytosol_5. MNXR135766_c5, encoded by HLX47_RS11605.
- MNXM4940 + MNXM3 => MNXM40333 + MNXM90512 in the cytosol_5. MNXR97093_c5, encoded by HLX47_RS11605.
- MNXM3132 + MNXM3 => MNXM40333 + MNXM731669 in the cytosol_5. MNXR135768_c5, encoded by HLX47_RS11605.
- MNXM3774 + MNXM3 => MNXM40333 + MNXM90510 in the cytosol_5. MNXR97097_c5, encoded by HLX47_RS11605.
- MNXM4217 + MNXM3 => MNXM40333 + MNXM737491 in the cytosol_5. MNXR135770_c5, encoded by HLX47_RS08330.
- MNXM3775 + MNXM3 => MNXM40333 + MNXM90511 in the cytosol_5. MNXR97100_c5, encoded by HLX47_RS08330.
- MNXM725905 => MNXM737240 in the cytosol_5. MNXR152719_c5, encoded by HLX47_RS02115 or HLX47_RS05275 or HLX47_RS05540 or HLX47_RS05580 or HLX47_RS12220 or HLX47_RS13135 or HLX47_RS13245 or HLX47_RS13790.
- 5 H2O + MNXM737240 => 6 MNXM1137670 in the cytosol_5. MNXR136140_c5, encoded by HLX47_RS07335 or HLX47_RS06920.
- MNXM737240 => MNXM725905 in the cytosol_5. MNXR152719_c5_r, encoded by HLX47_RS02115 or HLX47_RS05275 or HLX47_RS05540 or HLX47_RS05580 or HLX47_RS12220 or HLX47_RS13135 or HLX47_RS13245 or HLX47_RS13790.
- MNXM3 + MNXM7958 => MNXM40333 + MNXM6580 in the cytosol_5. MNXR136249_c5, encoded by HLX47_RS11605.
- MNXM3 + MNXM7956 => MNXM40333 + MNXM6573 in the cytosol_5. MNXR136250_c5, encoded by HLX47_RS11605.
- MNXM3 + MNXM7961 => MNXM40333 + MNXM6583 in the cytosol_5. MNXR136251_c5, encoded by HLX47_RS11605.
- MNXM3 + MNXM7960 => MNXM40333 + MNXM6582 in the cytosol_5. MNXR136252_c5, encoded by HLX47_RS11605.
- MNXM3 + MNXM7957 => MNXM40333 + MNXM6574 in the cytosol_5. MNXR136253_c5, encoded by HLX47_RS08210.
- MNXM3 + MNXM7959 => MNXM40333 + MNXM6581 in the cytosol_5. MNXR136254_c5, encoded by HLX47_RS08210.
- MNXM3 + MNXM735688 => MNXM1 + MNXM40333 + MNXM145 in the cytosol_5. MNXR146239_c5, encoded by HLX47_RS10265.
- H2O + MNXM3307 => MNXM729302 + MNXM2141 in the cytosol_5. MNXR176523_c5, encoded by HLX47_RS02585.
- MNXM3 + MNXM56896 => MNXM40333 + MNXM92861 in the cytosol_5. MNXR106405_c5, encoded by HLX47_RS12155.
- MNXM10326 => H2O + MNXM8176 in the cytosol_5. MNXR134883_c5, encoded by HLX47_RS12595.
- H2O + MNXM8176 => MNXM10326 in the cytosol_5. MNXR134883_c5_r, encoded by HLX47_RS00210 and HLX47_RS08100 and HLX47_RS11305.
- MNXM10422 => H2O + MNXM8210 in the cytosol_5. MNXR134887_c5, encoded by HLX47_RS07930.
- H2O + MNXM8210 => MNXM10422 in the cytosol_5. MNXR134887_c5_r, encoded by HLX47_RS09125.
- MNXM9670 => H2O + MNXM8011 in the cytosol_5. MNXR134895_c5, encoded by HLX47_RS11560 or HLX47_RS02845 or HLX47_RS10785.
- H2O + MNXM8011 => MNXM9670 in the cytosol_5. MNXR134895_c5_r, encoded by HLX47_RS08100 and HLX47_RS11305 and HLX47_RS00210.
- MNXM3 + MNXM1094063 => MNXM1 + MNXM40333 + MNXM2276 in the cytosol_5. MNXR108088_c5, encoded by HLX47_RS11560 or HLX47_RS02845 or HLX47_RS10785.
- MNXM9698 => H2O + MNXM8024 in the cytosol_5. MNXR134878_c5, encoded by HLX47_RS11680.
- H2O + MNXM8024 => MNXM9698 in the cytosol_5. MNXR134878_c5_r, encoded by HLX47_RS12335.
- MNXM9706 => H2O + MNXM8027 in the cytosol_5. MNXR134903_c5, encoded by HLX47_RS10550 or HLX47_RS10545.
- H2O + MNXM8027 => MNXM9706 in the cytosol_5. MNXR134903_c5_r, encoded by HLX47_RS10145.
- MNXM3 + MNXM732962 => MNXM1 + MNXM40333 + MNXM622 in the cytosol_5. MNXR153419_c5, encoded by HLX47_RS05565.
- MNXM9653 => H2O + MNXM8004 in the cytosol_5. MNXR134870_c5, encoded by HLX47_RS10575.
- H2O + MNXM8004 => MNXM9653 in the cytosol_5. MNXR134870_c5_r, encoded by HLX47_RS00510.
- MNXM733306 => H2O + MNXM728708 in the cytosol_5. MNXR152622_c5, encoded by HLX47_RS10465.
- H2O + MNXM728708 => MNXM733306 in the cytosol_5. MNXR152622_c5_r, encoded by HLX47_RS02380.
- MNXM10217 => H2O + MNXM8149 in the cytosol_5. MNXR134858_c5, encoded by HLX47_RS00210 and HLX47_RS08100 and HLX47_RS11305.
- H2O + MNXM8149 => MNXM10217 in the cytosol_5. MNXR134858_c5_r, encoded by HLX47_RS00510.
- H2O + MNXM730139 => MNXM87122 in the cytosol_5. MNXR152203_c5, encoded by HLX47_RS01795 or HLX47_RS01790.
- MNXM87122 => H2O + MNXM730139 in the cytosol_5. MNXR152203_c5_r, encoded by HLX47_RS00210 and HLX47_RS08100 and HLX47_RS11305.
- MNXM741742 => H2O + MNXM727019 in the cytosol_5. MNXR145837_c5, encoded by HLX47_RS04015.
- MNXM3453 + MNXM89949 => MNXM739991 + MNXM740692 in the cytosol_1. MNXR153848_c1, no gene assigned.
- MNXM89949 + MNXM3448 => MNXM740692 + MNXM739592 in the cytosol_1. MNXR153852_c1, no gene assigned.
- MNXM737371 => MNXM728322 in the cytosol_1. MNXR95645_c1, encoded by HLX43_08085.
- MNXM728322 => MNXM737371 in the cytosol_1. MNXR95645_c1_r, encoded by HLX43_03345 or HLX43_07455 or HLX43_10670.
- MNXM734859 => MNXM735691 in the cytosol_1. MNXR153009_c1, no gene assigned.
- MNXM735691 => MNXM734859 in the cytosol_1. MNXR153009_c1_r, no gene assigned.
- H2O + MNXM772 => MNXM1 + MNXM1015 in the cytosol_1. MNXR97433_c1, encoded by HLX43_09105.
- H2O + MNXM89949 => MNXM1 + MNXM740692 + MNXM1107900 in the cytosol_1. MNXR99103_c1, encoded by HLX43_04025.
- H2O + MNXM1406 => MNXM741173 + MNXM192 in the cytosol_1. MNXR100114_c1, encoded by HLX43_14890.
- MNXM736226 => MNXM728349 in the cytosol_1. MNXR145147_c1, encoded by HLX43_13530.
- MNXM728349 => MNXM736226 in the cytosol_1. MNXR145147_c1_r, encoded by HLX43_13530.
- H2O + 4 MNXM554 => 4 MNXM729302 + MNXM547 in the cytosol_1. MNXR100658_c1, encoded by HLX43_14090.
- MNXM547 => H2O + MNXM414 in the cytosol_1. MNXR105139_c1, encoded by HLX43_15595.
- MNXM741109 => H2O + MNXM1706 in the cytosol_1. MNXR100827_c1, encoded by HLX43_14295 and HLX43_16160.
- H2O + MNXM1706 => MNXM730929 in the cytosol_1. MNXR100826_c1, encoded by HLX43_14305.
- MNXM730929 => H2O + MNXM1706 in the cytosol_1. MNXR100826_c1_r, encoded by HLX43_14310.
- H2O + MNXM1706 => MNXM741109 in the cytosol_1. MNXR100827_c1_r, encoded by HLX43_14295 and HLX43_16160.
- MNXM732166 + MNXM733031 => MNXM1104823 + MNXM732761 in the cytosol_1. MNXR145901_c1, encoded by HLX43_00915 or HLX43_02770 or HLX43_05605.
- MNXM733618 => MNXM731755 in the cytosol_1. MNXR146304_c1, encoded by HLX43_13755.
- MNXM731755 => MNXM733618 in the cytosol_1. MNXR146304_c1_r, encoded by HLX43_13765.
- MNXM731755 => MNXM733623 in the cytosol_1. MNXR146305_c1_r, encoded by HLX43_04230.
- MNXM733623 => MNXM731755 in the cytosol_1. MNXR146305_c1, encoded by HLX43_02950 or HLX43_08645 or HLX43_08665.
- MNXM731755 => MNXM5074 in the cytosol_1. MNXR116248_c1_r, encoded by HLX43_13760.
- MNXM5074 => MNXM731755 in the cytosol_1. MNXR116248_c1, encoded by HLX43_13760.
- MNXM731755 => MNXM3536 in the cytosol_1. MNXR173299_c1_r, encoded by HLX43_04915.
- MNXM3536 => MNXM731755 in the cytosol_1. MNXR173299_c1, encoded by HLX43_04915.
- MNXM727527 => H2O + MNXM1212 in the cytosol_1. MNXR148516_c1, encoded by HLX43_06815.
- MNXM1108369 => MNXM1104370 in the cytosol_1. MNXR151394_c1, no gene assigned.
- MNXM1104370 => MNXM1108369 in the cytosol_1. MNXR151394_c1_r, encoded by HLX43_04865.
- MNXM461 => MNXM735686 in the cytosol_1. MNXR147408_c1, encoded by HLX43_09300.
- MNXM735686 => MNXM461 in the cytosol_1. MNXR147408_c1_r, encoded by HLX43_05930 or HLX43_12780 or HLX43_13840.
- MNXM735686 => MNXM730690 in the cytosol_1. MNXR173238_c1_r, encoded by HLX43_13580.
- MNXM730690 => MNXM735686 in the cytosol_1. MNXR173238_c1, encoded by HLX43_13580.
- MNXM735686 => MNXM735718 in the cytosol_1. MNXR173239_c1_r, encoded by HLX43_11825.
- MNXM735718 => MNXM735686 in the cytosol_1. MNXR173239_c1, encoded by HLX43_02530.
- MNXM734080 => H2O + MNXM649 in the cytosol_1. MNXR97898_c1, no gene assigned.
- MNXM733628 => MNXM10656 in the cytosol_1. MNXR108091_c1, encoded by HLX43_02320 or HLX43_02740 or HLX43_07670 or HLX43_11280.
- MNXM10656 => MNXM733628 in the cytosol_1. MNXR108091_c1_r, encoded by HLX43_02320 or HLX43_02740 or HLX43_07670 or HLX43_11280.
- H2O + MNXM4223 => MNXM2137 in the cytosol_1. MNXR108178_c1, encoded by HLX43_00395.
- MNXM2137 => H2O + MNXM4223 in the cytosol_1. MNXR108178_c1_r, encoded by HLX43_12145.
- MNXM10122 => H2O + MNXM12665 in the cytosol_1. MNXR108733_c1, encoded by HLX43_09615.
- H2O + MNXM12665 => MNXM10122 in the cytosol_1. MNXR108733_c1_r, encoded by HLX43_09615.
- MNXM729034 => MNXM1709 in the cytosol_1. MNXR148698_c1, encoded by HLX43_11550.
- MNXM1709 => MNXM729034 in the cytosol_1. MNXR148698_c1_r, encoded by HLX43_00435 or HLX43_00890 or HLX43_03495 or HLX43_07320.
- MNXM31340 => H2O + MNXM730235 in the cytosol_1. MNXR104802_c1, encoded by HLX43_02320 or HLX43_02740 or HLX43_11280 and HLX43_07670.
- H2O + MNXM730235 => MNXM31340 in the cytosol_1. MNXR104802_c1_r, encoded by HLX43_02320 or HLX43_02740 or HLX43_11280 and HLX43_07670.
- H2O + MNXM1103843 => MNXM1104611 in the cytosol_1. MNXR190748_c1, encoded by HLX43_12845.
- MNXM1104611 => H2O + MNXM1103843 in the cytosol_1. MNXR190748_c1_r, encoded by HLX43_12845.
- MNXM1104611 => H2O + MNXM1103918 in the cytosol_1. MNXR188888_c1_r, encoded by HLX43_09525 or HLX43_10910.
- H2O + MNXM1103918 => MNXM1104611 in the cytosol_1. MNXR188888_c1, encoded by HLX43_12095.
- MNXM728726 => H2O + MNXM728706 in the cytosol_1. MNXR152635_c1, encoded by HLX43_03580 or HLX43_05125 or HLX43_07665 or HLX43_09250 or HLX43_10595 or HLX43_15105 or HLX43_05360.
- H2O + MNXM728706 => MNXM738489 in the cytosol_1. MNXR152633_c1_r, encoded by HLX43_08115.
- MNXM738489 => H2O + MNXM728706 in the cytosol_1. MNXR152633_c1, encoded by HLX43_08115.
- MNXM733050 => H2O + MNXM728716 in the cytosol_1. MNXR152638_c1, encoded by HLX43_03580 or HLX43_05125 or HLX43_07665 or HLX43_09250 or HLX43_10595 or HLX43_15105 or HLX43_05360.
- H2O + MNXM728716 => MNXM733050 in the cytosol_1. MNXR152638_c1_r, encoded by HLX43_03580 or HLX43_05125 or HLX43_07665 or HLX43_09250 or HLX43_10595 or HLX43_15105 or HLX43_05360.
- MNXM733097 => H2O + MNXM728711 in the cytosol_1. MNXR152628_c1, encoded by HLX43_03580 or HLX43_05125 or HLX43_07665 or HLX43_09250 or HLX43_10595 or HLX43_15105 or HLX43_05360.
- H2O + MNXM728711 => MNXM733097 in the cytosol_1. MNXR152628_c1_r, encoded by HLX43_03580 or HLX43_05125 or HLX43_07665 or HLX43_09250 or HLX43_10595 or HLX43_15105 or HLX43_05360.
- MNXM733097 => H2O + MNXM8061 in the cytosol_1. MNXR135327_c1, encoded by HLX43_14195.
- H2O + MNXM8061 => MNXM733097 in the cytosol_1. MNXR135327_c1_r, encoded by HLX43_09460.
- MNXM728731 => H2O + MNXM733433 in the cytosol_1. MNXR152619_c1, encoded by HLX43_03580 or HLX43_05125 or HLX43_07665 or HLX43_09250 or HLX43_10595 or HLX43_15105 or HLX43_05360.
- H2O + MNXM733433 => MNXM728731 in the cytosol_1. MNXR152619_c1_r, encoded by HLX43_03580 or HLX43_05125 or HLX43_07665 or HLX43_09250 or HLX43_10595 or HLX43_15105 or HLX43_05360.
- MNXM725897 => H2O + MNXM728591 in the cytosol_1. MNXR152642_c1, encoded by HLX43_03580 or HLX43_05125 or HLX43_07665 or HLX43_09250 or HLX43_10595 or HLX43_15105 or HLX43_05360.
- MNXM728567 => H2O + MNXM728724 in the cytosol_1. MNXR152626_c1, encoded by HLX43_03580 or HLX43_05125 or HLX43_07665 or HLX43_09250 or HLX43_10595 or HLX43_15105 or HLX43_08115.
- H2O + MNXM728724 => MNXM728567 in the cytosol_1. MNXR152626_c1_r, encoded by HLX43_03580 or HLX43_05125 or HLX43_07665 or HLX43_09250 or HLX43_10595 or HLX43_15105 or HLX43_08115.
- MNXM737380 => MNXM731943 in the cytosol_1. MNXR147740_c1, encoded by HLX43_12845.
- MNXM731943 => MNXM737380 in the cytosol_1. MNXR147740_c1_r, encoded by HLX43_12845.
- MNXM733791 => MNXM737375 in the cytosol_1. MNXR107716_c1, encoded by HLX43_04915.
- MNXM737375 => MNXM733791 in the cytosol_1. MNXR107716_c1_r, encoded by HLX43_04915.
- H2O + MNXM736940 => MNXM727746 in the cytosol_1. MNXR148024_c1, encoded by HLX43_02410 or HLX43_04770.
- MNXM727746 => H2O + MNXM736940 in the cytosol_1. MNXR148024_c1_r, encoded by HLX43_02410 or HLX43_04770.
- MNXM731619 => H2O + MNXM46924 in the cytosol_1. MNXR148062_c1, encoded by HLX43_04010 and HLX43_04015.
- H2O + MNXM46924 => MNXM731619 in the cytosol_1. MNXR148062_c1_r, encoded by HLX43_04010 and HLX43_04015.
- MNXM3 + MNXM729132 => MNXM11 + MNXM732889 in the cytosol_1. MNXR145439_c1, encoded by HLX43_15110.
- MNXM91491 + MNXM732889 => 2 MNXM1 + MNXM728294 + MNXM741254 in the cytosol_1. MNXR150070_c1, encoded by HLX43_12845.
- MNXM6556 => H2O + MNXM5961 in the cytosol_1. MNXR94882_c1, encoded by HLX43_05360.
- MNXM735183 => H2O + MNXM728720 in the cytosol_1. MNXR152631_c1, encoded by HLX43_05360.
- MNXM6557 => H2O + MNXM5958 in the cytosol_1. MNXR94884_c1, encoded by HLX43_05360.
- MNXM4939 + MNXM3 => MNXM40333 + MNXM90509 in the cytosol_1. MNXR97091_c1, encoded by HLX43_07235.
- MNXM2902 + MNXM3 => MNXM40333 + MNXM737416 in the cytosol_1. MNXR135766_c1, encoded by HLX43_07235.
- MNXM3 + MNXM4940 => MNXM40333 + MNXM90512 in the cytosol_1. MNXR97093_c1, encoded by HLX43_07235.
- MNXM3 + MNXM3132 => MNXM40333 + MNXM731669 in the cytosol_1. MNXR135768_c1, encoded by HLX43_07235.
- MNXM3774 + MNXM3 => MNXM40333 + MNXM90510 in the cytosol_1. MNXR97097_c1, encoded by HLX43_07235.
- MNXM4217 + MNXM3 => MNXM40333 + MNXM737491 in the cytosol_1. MNXR135770_c1, encoded by HLX43_07235.
- MNXM3775 + MNXM3 => MNXM40333 + MNXM90511 in the cytosol_1. MNXR97100_c1, encoded by HLX43_00530.
- MNXM725905 => MNXM737240 in the cytosol_1. MNXR152719_c1, encoded by HLX43_02415 or HLX43_04775 or HLX43_06750 or HLX43_13235 and HLX43_04765 or HLX43_06740 or HLX43_13245 and HLX43_06755.
- 5 H2O + MNXM737240 => 6 MNXM1137670 in the cytosol_1. MNXR136140_c1, no gene assigned.
- MNXM737240 => MNXM725905 in the cytosol_1. MNXR152719_c1_r, encoded by HLX43_00435 or HLX43_00890 or HLX43_03495 or HLX43_06905 or HLX43_07320.
- MNXM3 + MNXM7958 => MNXM40333 + MNXM6580 in the cytosol_1. MNXR136249_c1, encoded by HLX43_07235.
- MNXM3 + MNXM7956 => MNXM40333 + MNXM6573 in the cytosol_1. MNXR136250_c1, encoded by HLX43_07235.
- MNXM3 + MNXM7961 => MNXM40333 + MNXM6583 in the cytosol_1. MNXR136251_c1, encoded by HLX43_07235.
- MNXM3 + MNXM7960 => MNXM40333 + MNXM6582 in the cytosol_1. MNXR136252_c1, encoded by HLX43_07235.
- MNXM3 + MNXM7957 => MNXM40333 + MNXM6574 in the cytosol_1. MNXR136253_c1, encoded by HLX43_07235.
- MNXM3 + MNXM7959 => MNXM40333 + MNXM6581 in the cytosol_1. MNXR136254_c1, encoded by HLX43_00485.
- H2O + MNXM5672 => MNXM4151 in the cytosol_1. MNXR96661_c1, no gene assigned.
- MNXM4151 => H2O + MNXM5672 in the cytosol_1. MNXR96661_c1_r, no gene assigned.
- H2O + MNXM5672 => MNXM4571 in the cytosol_1. MNXR104018_c1_r, no gene assigned.
- MNXM4571 => H2O + MNXM5672 in the cytosol_1. MNXR104018_c1, no gene assigned.
- H2O + MNXM5673 => MNXM726967 in the cytosol_1. MNXR150830_c1, encoded by HLX43_09105.
- MNXM726967 => H2O + MNXM5673 in the cytosol_1. MNXR150830_c1_r, no gene assigned.
- H2O + MNXM5673 => MNXM4856 in the cytosol_1. MNXR104019_c1_r, encoded by HLX43_00650 or HLX43_05480.
- MNXM4856 => H2O + MNXM5673 in the cytosol_1. MNXR104019_c1, encoded by HLX43_15960.
- Potassium [extracellular space] + H2O [cytosol_1] + MNXM3 [cytosol_1] + MNXM27 [cytosol_1] => Sodium [extracellular space] + MNXM1 [cytosol_1] + MNXM40333 [cytosol_1] + MNXM9 [cytosol_1] + MNXM95 [cytosol_1]. MNXR102074_c1, no gene assigned.
- MNXM729033 => MNXM9776 in the cytosol_1. MNXR136437_c1, encoded by HLX43_01840.
- MNXM9776 => MNXM729033 in the cytosol_1. MNXR136437_c1_r, encoded by HLX43_12845.
- MNXM3 + MNXM60 + MNXM90987 => MNXM1 + MNXM40333 + MNXM9 + MNXM732402 in the cytosol_1. MNXR148205_c1, encoded by HLX43_00795.
- MNXM734080 => H2O + MNXM90136 in the cytosol_1. MNXR173273_c1, encoded by HLX43_05680.
- MNXM3 + MNXM727945 => MNXM11 + MNXM8251 in the cytosol_1. MNXR177587_c1, encoded by HLX43_02480.
- MNXM3 + MNXM56896 => MNXM40333 + MNXM92861 in the cytosol_1. MNXR106405_c1, encoded by HLX51_13125 and HLX51_10805 or HLX51_01090 and HLX51_12170 or HLX51_10900.
- MNXM736240 => MNXM1048 in the cytosol_1. MNXR145426_c1, encoded by HLX51_12735 and HLX51_12730 and HLX51_12725.
- MNXM1048 => MNXM736240 in the cytosol_1. MNXR145426_c1_r, encoded by HLX51_00250.
- H2O + MNXM730139 => MNXM87122 in the cytosol_1. MNXR152203_c1, encoded by HLX51_08565.
- MNXM87122 => H2O + MNXM730139 in the cytosol_1. MNXR152203_c1_r, encoded by HLX51_01750.
- H2O + MNXM729216 => MNXM1105999 + MNXM731834 in the cytosol_12. MNXR151353_c12, encoded by HLV32_RS04590.
- H2O + MNXM772 => MNXM1 + MNXM1015 in the cytosol_12. MNXR97433_c12, no gene assigned.
- MNXM1107694 => H2O + MNXM854 in the cytosol_12. MNXR153725_c12, no gene assigned.
- H2O + 4 MNXM554 => 4 MNXM729302 + MNXM547 in the cytosol_12. MNXR100658_c12, encoded by HLV32_RS04355.
- MNXM547 => H2O + MNXM414 in the cytosol_12. MNXR105139_c12, no gene assigned.
- H2O + MNXM366 => MNXM9 + MNXM548 in the cytosol_12. MNXR100763_c12, no gene assigned.
- MNXM741109 => H2O + MNXM1706 in the cytosol_12. MNXR100827_c12, no gene assigned.
- H2O + MNXM1706 => MNXM730929 in the cytosol_12. MNXR100826_c12, no gene assigned.
- MNXM730929 => H2O + MNXM1706 in the cytosol_12. MNXR100826_c12_r, encoded by HLV32_RS08215.
- H2O + MNXM1706 => MNXM741109 in the cytosol_12. MNXR100827_c12_r, no gene assigned.
- H2O + MNXM355 => MNXM729302 + MNXM1108016 in the cytosol_12. MNXR101969_c12, encoded by HLV32_RS00775.
- H2O + MNXM355 => MNXM9 + MNXM1101283 in the cytosol_12. MNXR188509_c12, encoded by HLV32_RS11325.
- MNXM732166 + MNXM733031 => MNXM1104823 + MNXM732761 in the cytosol_12. MNXR145901_c12, encoded by HLV32_RS08815.
- MNXM733618 => MNXM731755 in the cytosol_12. MNXR146304_c12, encoded by HLV32_RS08105.
- MNXM731755 => MNXM733618 in the cytosol_12. MNXR146304_c12_r, encoded by HLV32_RS08095.
- MNXM731755 => MNXM733623 in the cytosol_12. MNXR146305_c12_r, encoded by HLV32_RS03850 or HLV32_RS05715.
- MNXM733623 => MNXM731755 in the cytosol_12. MNXR146305_c12, encoded by HLV32_RS03150 or HLV32_RS03855 or HLV32_RS05500.
- MNXM731755 => MNXM5074 in the cytosol_12. MNXR116248_c12_r, encoded by HLV32_RS08100.
- MNXM5074 => MNXM731755 in the cytosol_12. MNXR116248_c12, encoded by HLV32_RS08100.
- MNXM731755 => MNXM3536 in the cytosol_12. MNXR173299_c12_r, encoded by HLV32_RS02545 or HLV32_RS10415.
- MNXM3536 => MNXM731755 in the cytosol_12. MNXR173299_c12, encoded by HLV32_RS02545 or HLV32_RS10415.
- MNXM1108369 => MNXM1104370 in the cytosol_12. MNXR151394_c12, encoded by HLV32_RS05095.
- MNXM1104370 => MNXM1108369 in the cytosol_12. MNXR151394_c12_r, no gene assigned.
- MNXM733628 => MNXM10656 in the cytosol_12. MNXR108091_c12, encoded by HLV32_RS09025.
- MNXM10656 => MNXM733628 in the cytosol_12. MNXR108091_c12_r, encoded by HLV32_RS09025.
- MNXM10122 => H2O + MNXM12665 in the cytosol_12. MNXR108733_c12, encoded by HLV32_RS02535.
- H2O + MNXM12665 => MNXM10122 in the cytosol_12. MNXR108733_c12_r, encoded by HLV32_RS11080.
- MNXM728726 => H2O + MNXM728706 in the cytosol_12. MNXR152635_c12, encoded by HLV32_RS06740 or HLV32_RS11140.
- H2O + MNXM728706 => MNXM738489 in the cytosol_12. MNXR152633_c12_r, encoded by HLV32_RS10780.
- MNXM738489 => H2O + MNXM728706 in the cytosol_12. MNXR152633_c12, encoded by HLV32_RS11150.
- MNXM733097 => H2O + MNXM728711 in the cytosol_12. MNXR152628_c12, encoded by HLV32_RS06740 or HLV32_RS11140.
- H2O + MNXM728711 => MNXM733097 in the cytosol_12. MNXR152628_c12_r, encoded by HLV32_RS06740 or HLV32_RS11140.
- MNXM733097 => H2O + MNXM8061 in the cytosol_12. MNXR135327_c12, encoded by HLV32_RS11695.
- H2O + MNXM8061 => MNXM733097 in the cytosol_12. MNXR135327_c12_r, encoded by HLV32_RS11695.
- MNXM728731 => H2O + MNXM733433 in the cytosol_12. MNXR152619_c12, encoded by HLV32_RS06740 or HLV32_RS11140.
- MNXM733433 => MNXM5086 in the cytosol_12. MNXR111240_c12, encoded by HLV40_RS11840 or HLV40_RS10090 or HLV40_RS03995 and HLV40_RS16605 and HLV40_RS09940 or HLV40_RS10105.
- MNXM5086 => MNXM733433 in the cytosol_12. MNXR111240_c12_r, encoded by HLV40_RS11840 or HLV40_RS10090 or HLV40_RS03995 and HLV40_RS16605 and HLV40_RS09940 or HLV40_RS10105.
- H2O + MNXM733433 => MNXM728731 in the cytosol_12. MNXR152619_c12_r, encoded by HLV32_RS06740 or HLV32_RS11140.
- MNXM725897 => H2O + MNXM728591 in the cytosol_12. MNXR152642_c12, encoded by HLV32_RS06740 or HLV32_RS11140.
- MNXM728567 => H2O + MNXM728724 in the cytosol_12. MNXR152626_c12, encoded by HLV32_RS06740.
- H2O + MNXM728724 => MNXM728567 in the cytosol_12. MNXR152626_c12_r, encoded by HLV32_RS06740.
- MNXM733791 => MNXM737375 in the cytosol_12. MNXR107716_c12, encoded by HLV32_RS02545 or HLV32_RS10415.
- MNXM737375 => MNXM733791 in the cytosol_12. MNXR107716_c12_r, encoded by HLV32_RS02545 or HLV32_RS10415.
- H2O + MNXM736940 => MNXM727746 in the cytosol_12. MNXR148024_c12, encoded by HLV32_RS00965.
- MNXM727746 => H2O + MNXM736940 in the cytosol_12. MNXR148024_c12_r, encoded by HLV32_RS00965.
- H2O + MNXM727115 => MNXM1105934 + MNXM737637 in the cytosol_12. MNXR148823_c12, encoded by HLV32_RS08065.
- H2O + MNXM727104 => MNXM727115 + MNXM162496 in the cytosol_12. MNXR135345_c12, encoded by HLV32_RS06930.
- MNXM727115 + MNXM162496 => H2O + MNXM727104 in the cytosol_12. MNXR135345_c12_r, encoded by HLV32_RS06930.
- H2O + MNXM727104 => MNXM1108176 + MNXM727115 in the cytosol_12. MNXR148855_c12, no gene assigned.
- H2O + MNXM727115 => MNXM737637 + MNXM2543 in the cytosol_12. MNXR173393_c12, encoded by HLV32_RS08065.
- H2O + MNXM727104 => MNXM112 + MNXM727115 in the cytosol_12. MNXR173397_c12, encoded by HLV32_RS08065.
- H2O + MNXM727104 => MNXM1108175 + MNXM727115 in the cytosol_12. MNXR173398_c12, encoded by HLV32_RS10945.
- MNXM4940 + MNXM3 => MNXM40333 + MNXM90512 in the cytosol_12. MNXR97093_c12, encoded by HLV32_RS01280.
- MNXM3132 + MNXM3 => MNXM40333 + MNXM731669 in the cytosol_12. MNXR135768_c12, encoded by HLV32_RS01280.
- MNXM3774 + MNXM3 => MNXM40333 + MNXM90510 in the cytosol_12. MNXR97097_c12, encoded by HLV32_RS01280.
- MNXM4217 + MNXM3 => MNXM40333 + MNXM737491 in the cytosol_12. MNXR135770_c12, encoded by HLV32_RS01280.
- MNXM3775 + MNXM3 => MNXM40333 + MNXM90511 in the cytosol_12. MNXR97100_c12, encoded by HLV32_RS04650.
- MNXM725905 => MNXM737240 in the cytosol_12. MNXR152719_c12, encoded by HLV32_RS00970 and HLV32_RS00960.
- 5 H2O + MNXM737240 => 6 MNXM1137670 in the cytosol_12. MNXR136140_c12, encoded by HLV32_RS06740.
- MNXM737240 => MNXM725905 in the cytosol_12. MNXR152719_c12_r, encoded by HLV32_RS06770.
- MNXM3 + MNXM7958 => MNXM40333 + MNXM6580 in the cytosol_12. MNXR136249_c12, encoded by HLV32_RS01280.
- MNXM3 + MNXM7956 => MNXM40333 + MNXM6573 in the cytosol_12. MNXR136250_c12, encoded by HLV32_RS01280.
- MNXM3 + MNXM7961 => MNXM40333 + MNXM6583 in the cytosol_12. MNXR136251_c12, encoded by HLV32_RS01280.
- MNXM3 + MNXM7960 => MNXM40333 + MNXM6582 in the cytosol_12. MNXR136252_c12, encoded by HLV32_RS01280.
- MNXM3 + MNXM7957 => MNXM40333 + MNXM6574 in the cytosol_12. MNXR136253_c12, encoded by HLV32_RS01280.
- MNXM3 + MNXM7959 => MNXM40333 + MNXM6581 in the cytosol_12. MNXR136254_c12, encoded by HLV32_RS02620.
- Potassium [extracellular space] + H2O [cytosol_12] + MNXM3 [cytosol_12] + MNXM27 [cytosol_12] => Sodium [extracellular space] + MNXM1 [cytosol_12] + MNXM40333 [cytosol_12] + MNXM9 [cytosol_12] + MNXM95 [cytosol_12]. MNXR102074_c12, encoded by HLV32_RS01430 or HLV32_RS06560 or HLV32_RS08580.
- MNXM729033 => MNXM9776 in the cytosol_12. MNXR136437_c12, encoded by HLV32_RS08935.
- MNXM9776 => MNXM729033 in the cytosol_12. MNXR136437_c12_r, encoded by HLV32_RS11155.
- MNXM3 + MNXM736158 => MNXM40333 + MNXM1101891 in the cytosol_12. MNXR148380_c12, encoded by HLV32_RS06770.
- MNXM738283 => H2O + cpd90019 in the cytosol_12. rxn90109_c12, encoded by HLV32_RS00525 or HLV32_RS01995 or HLV32_RS04315 or HLV32_RS06300 or HLV32_RS06910 or HLV32_RS07935 or HLV32_RS08205 or HLV32_RS10980 or HLV32_RS11335 or HLV32_RS11835.
- MNXM736064 => MNXM2813 in the cytosol_12. MNXR108081_c12, encoded by HLV40_RS13490.
- MNXM2813 => MNXM736064 in the cytosol_12. MNXR108081_c12_r, encoded by HLV40_RS13490.
- MNXM3 + MNXM56896 => MNXM40333 + MNXM92861 in the cytosol_12. MNXR106405_c12, encoded by HLV40_RS09385.
- MNXM9682 => H2O + MNXM8015 in the cytosol_12. MNXR134874_c12, encoded by HLV40_RS06090.
- H2O + MNXM8015 => MNXM9682 in the cytosol_12. MNXR134874_c12_r, encoded by HLV40_RS06090.
- MNXM10446 => H2O + MNXM8220 in the cytosol_12. MNXR134866_c12, encoded by HLV40_RS04485.
- H2O + MNXM8220 => MNXM10446 in the cytosol_12. MNXR134866_c12_r, encoded by HLV40_RS08905 and HLV40_RS10825.
- MNXM10326 => H2O + MNXM8176 in the cytosol_12. MNXR134883_c12, encoded by HLV40_RS11605.
- H2O + MNXM8176 => MNXM10326 in the cytosol_12. MNXR134883_c12_r, encoded by HLV40_RS12450 and HLV40_RS03505.
- MNXM10422 => H2O + MNXM8210 in the cytosol_12. MNXR134887_c12, encoded by HLV40_RS16255.
- H2O + MNXM8210 => MNXM10422 in the cytosol_12. MNXR134887_c12_r, encoded by HLV40_RS16255.
- MNXM3 + MNXM739659 => MNXM1 + MNXM40333 + MNXM731697 in the cytosol_12. MNXR151869_c12, encoded by HLV40_RS02355.
- H2O + MNXM731697 => MNXM9 + MNXM1107955 in the cytosol_12. MNXR191116_c12, encoded by HLV40_RS04960 or HLV40_RS00220.
- MNXM3 + MNXM1107955 => MNXM11 + MNXM1107947 in the cytosol_12. MNXR191957_c12, encoded by HLV40_RS12805.
- MNXM9670 => H2O + MNXM8011 in the cytosol_12. MNXR134895_c12, encoded by HLV40_RS09385.
- H2O + MNXM8011 => MNXM9670 in the cytosol_12. MNXR134895_c12_r, encoded by HLV40_RS11610.
- MNXM10368 => H2O + MNXM8197 in the cytosol_12. MNXR134862_c12, encoded by HLV40_RS07720.
- H2O + MNXM8197 => MNXM10368 in the cytosol_12. MNXR134862_c12_r, encoded by HLV40_RS08905 and HLV40_RS10825.
- MNXM9698 => H2O + MNXM8024 in the cytosol_12. MNXR134878_c12, encoded by HLV40_RS05550.
- H2O + MNXM8024 => MNXM9698 in the cytosol_12. MNXR134878_c12_r, encoded by HLV40_RS11330.
- MNXM9706 => H2O + MNXM8027 in the cytosol_12. MNXR134903_c12, encoded by HLV40_RS02370.
- H2O + MNXM8027 => MNXM9706 in the cytosol_12. MNXR134903_c12_r, encoded by HLV40_RS08905 and HLV40_RS10825.
- MNXM3 + MNXM732962 => MNXM1 + MNXM40333 + MNXM622 in the cytosol_12. MNXR153419_c12, encoded by HLV40_RS02675.
- MNXM728322 => MNXM737371 in the cytosol_12. MNXR95645_c12, encoded by HLV40_RS06540.
- MNXM737371 => MNXM728322 in the cytosol_12. MNXR95645_c12_r, encoded by HLV40_RS08905 and HLV40_RS10825.
- MNXM9694 => H2O + MNXM8019 in the cytosol_12. MNXR134899_c12, encoded by HLV40_RS12755 and HLV40_RS13665 and HLV40_RS10055.
- H2O + MNXM8019 => MNXM9694 in the cytosol_12. MNXR134899_c12_r, encoded by HLV40_RS11815.
- MNXM9653 => H2O + MNXM8004 in the cytosol_12. MNXR134870_c12, encoded by HLV40_RS14815 and HLV40_RS00050.
- H2O + MNXM8004 => MNXM9653 in the cytosol_12. MNXR134870_c12_r, encoded by HLV40_RS08905 and HLV40_RS10825.
- MNXM10474 => H2O + MNXM8226 in the cytosol_12. MNXR134891_c12, encoded by HLV40_RS08905 and HLV40_RS10825.
- H2O + MNXM8226 => MNXM10474 in the cytosol_12. MNXR134891_c12_r, encoded by HLV40_RS08905 and HLV40_RS10825.
- MNXM733306 => H2O + MNXM728708 in the cytosol_12. MNXR152622_c12, encoded by HLV40_RS14585.
- H2O + MNXM728708 => MNXM733306 in the cytosol_12. MNXR152622_c12_r, encoded by HLV40_RS14585.
- MNXM3 + MNXM1104756 => MNXM332 + MNXM1104551 in the cytosol_12. MNXR126347_c12, encoded by HLV40_RS16555.
- MNXM31340 => H2O + MNXM730235 in the cytosol_12. MNXR104802_c12, encoded by HLV40_RS15795.
- H2O + MNXM730235 => MNXM31340 in the cytosol_12. MNXR104802_c12_r, encoded by HLV40_RS15795.
- MNXM10217 => H2O + MNXM8149 in the cytosol_12. MNXR134858_c12, encoded by HLV40_RS08975 and HLV40_RS12165.
- H2O + MNXM8149 => MNXM10217 in the cytosol_12. MNXR134858_c12_r, encoded by HLV40_RS08905 and HLV40_RS10825.
- H2O + MNXM730139 => MNXM87122 in the cytosol_12. MNXR152203_c12, encoded by HLV40_RS11610.
- MNXM87122 => H2O + MNXM730139 in the cytosol_12. MNXR152203_c12_r, encoded by HLV40_RS11610.
- H2O + MNXM3 => 2 MNXM1 + MNXM11 + MNXM728294 in the cytosol_12. MNXR145807_c12, encoded by HLV40_RS05340.
- 2 MNXM3 + MNXM728243 + 2 MNXM746334 => 3 MNXM1 + 2 MNXM332 + 2 MNXM1103715 + MNXM729102 in the cytosol_12. MNXR184496_c12, encoded by HLV40_RS01115.
- MNXM741742 => H2O + MNXM727019 in the cytosol_12. MNXR145837_c12, encoded by HLV40_RS03665.
- H2O + MNXM2083 => MNXM192 + MNXM26 in the cytosol_10. MNXR95134_c10, no gene assigned.
- H2O + MNXM817 => MNXM26 + MNXM741175 in the cytosol_10. MNXR95377_c10, no gene assigned.
- MNXM727086 => MNXM730308 in the cytosol_10. MNXR151150_c10, no gene assigned.
- H2O + MNXM728947 => MNXM117 + MNXM300 in the cytosol_10. MNXR107056_c10, encoded by HLX51_06805.
- MNXM734 => H2O + MNXM732866 in the cytosol_10. MNXR97358_c10, encoded by HLX51_01765.
- H2O + MNXM772 => MNXM1 + MNXM1015 in the cytosol_10. MNXR97433_c10, encoded by HLX51_05830.
- H2O + MNXM1406 => MNXM192 + MNXM741173 in the cytosol_10. MNXR100114_c10, encoded by HLX51_08265.
- MNXM232 + MNXM222 => MNXM191 + MNXM69 in the cytosol_10. MNXR100339_c10, encoded by HLX51_04905 or HLX51_10330.
- H2O + 4 MNXM554 => 4 MNXM729302 + MNXM547 in the cytosol_10. MNXR100658_c10, encoded by HLX51_07360.
- MNXM547 => H2O + MNXM414 in the cytosol_10. MNXR105139_c10, encoded by HLX51_07365.
- MNXM1176 => MNXM23 + MNXM75 in the cytosol_10. MNXR100679_c10, no gene assigned.
- MNXM741109 => H2O + MNXM1706 in the cytosol_10. MNXR100827_c10, encoded by HLX51_14235 and HLX51_14240.
- H2O + MNXM1706 => MNXM730929 in the cytosol_10. MNXR100826_c10, encoded by HLX51_14235 and HLX51_14240.
- MNXM730929 => MNXM741109 in the cytosol_10. MNXR113536_c10, encoded by HLX51_14235 and HLX51_14240.
- MNXM741109 => MNXM730929 in the cytosol_10. MNXR113536_c10_r, encoded by HLX51_14235 and HLX51_14240.
- MNXM730929 => H2O + MNXM1706 in the cytosol_10. MNXR100826_c10_r, encoded by HLX51_14235 and HLX51_14240.
- H2O + MNXM1706 => MNXM741109 in the cytosol_10. MNXR100827_c10_r, encoded by HLX51_14235 and HLX51_14240.
- MNXM741276 => H2O + MNXM1792 in the cytosol_10. MNXR145545_c10, encoded by HLX51_02550.
- H2O + MNXM7133 => MNXM7016 + MNXM727586 in the cytosol_10. MNXR145706_c10, encoded by HLX51_04565.
- H2O + MNXM432 => MNXM9 + MNXM625 in the cytosol_10. MNXR102036_c10, encoded by HLX51_10110.
- H2O + MNXM733877 => MNXM1176 in the cytosol_10. MNXR126136_c10, encoded by HLX51_08150.
- MNXM732166 + MNXM733031 => MNXM1104823 + MNXM732761 in the cytosol_10. MNXR145901_c10, encoded by HLX51_10730.
- H2O + MNXM734044 => MNXM9 + MNXM734041 in the cytosol_10. MNXR145980_c10, encoded by HLX51_13620.
- MNXM1092434 => H2O + MNXM1091951 in the cytosol_10. MNXR162528_c10, encoded by HLX51_08375.
- H2O + MNXM1091951 => MNXM1092434 in the cytosol_10. MNXR162528_c10_r, encoded by HLX51_08375.
- H2O + MNXM741595 => MNXM1 + MNXM39 + MNXM490899 in the cytosol_10. MNXR104357_c10, no gene assigned.
- H2O + MNXM728946 => MNXM728947 in the cytosol_10. MNXR96915_c10, encoded by HLX51_06795.
- MNXM728947 => H2O + MNXM728946 in the cytosol_10. MNXR96915_c10_r, encoded by HLX51_06795.
- MNXM734080 => H2O + MNXM649 in the cytosol_10. MNXR97898_c10, encoded by HLX51_01765.
- MNXM649 => MNXM23 + MNXM739946 in the cytosol_10. MNXR153444_c10, no gene assigned.
- MNXM1885 => MNXM731917 in the cytosol_10. MNXR107928_c10, encoded by HLX51_13360.
- MNXM731917 => MNXM1885 in the cytosol_10. MNXR107928_c10_r, encoded by HLX51_13360.
- MNXM733628 => MNXM10656 in the cytosol_10. MNXR108091_c10, encoded by HLX51_02645 or HLX51_04210.
- MNXM10656 => MNXM733628 in the cytosol_10. MNXR108091_c10_r, encoded by HLX51_02645 or HLX51_04210.
- MNXM726677 => MNXM1698 in the cytosol_10. MNXR108427_c10, no gene assigned.
- MNXM1698 => MNXM726677 in the cytosol_10. MNXR108427_c10_r, no gene assigned.
- MNXM1301 => MNXM7946 in the cytosol_10. MNXR108699_c10, no gene assigned.
- MNXM7946 => MNXM1301 in the cytosol_10. MNXR108699_c10_r, no gene assigned.
- MNXM10122 => H2O + MNXM12665 in the cytosol_10. MNXR108733_c10, encoded by HLX51_04660.
- H2O + MNXM12665 => MNXM10122 in the cytosol_10. MNXR108733_c10_r, encoded by HLX51_04660.
- MNXM31340 => H2O + MNXM730235 in the cytosol_10. MNXR104802_c10, no gene assigned.
- H2O + MNXM730235 => MNXM31340 in the cytosol_10. MNXR104802_c10_r, no gene assigned.
- H2O + MNXM1103843 => MNXM1104611 in the cytosol_10. MNXR190748_c10, encoded by HLX51_04005.
- MNXM1104611 => H2O + MNXM1103843 in the cytosol_10. MNXR190748_c10_r, encoded by HLX51_04005.
- MNXM1104611 => H2O + MNXM1103918 in the cytosol_10. MNXR188888_c10_r, encoded by HLX51_04005.
- H2O + MNXM1103918 => MNXM1104611 in the cytosol_10. MNXR188888_c10, encoded by HLX51_04005.
- MNXM733050 => H2O + MNXM728716 in the cytosol_10. MNXR152638_c10, encoded by HLX51_03375 or HLX51_03980 or HLX51_06325 or HLX51_08350 or HLX51_08415 or HLX51_09190 or HLX51_11220.
- H2O + MNXM728716 => MNXM733050 in the cytosol_10. MNXR152638_c10_r, encoded by HLX51_03375 or HLX51_03980 or HLX51_06325 or HLX51_08350 or HLX51_08415 or HLX51_09190 or HLX51_11220.
- MNXM728731 => H2O + MNXM733433 in the cytosol_10. MNXR152619_c10, encoded by HLX51_03375 or HLX51_03980 or HLX51_06325 or HLX51_08350 or HLX51_08415 or HLX51_09190 or HLX51_11220.
- H2O + MNXM733433 => MNXM728731 in the cytosol_10. MNXR152619_c10_r, encoded by HLX51_03375 or HLX51_03980 or HLX51_06325 or HLX51_08350 or HLX51_08415 or HLX51_09190 or HLX51_11220.
- MNXM725897 => H2O + MNXM728591 in the cytosol_10. MNXR152642_c10, encoded by HLX51_03375 or HLX51_03980 or HLX51_06325 or HLX51_08350 or HLX51_08415 or HLX51_09190 or HLX51_11220.
- MNXM728567 => H2O + MNXM728724 in the cytosol_10. MNXR152626_c10, encoded by HLX51_03375 or HLX51_03980 or HLX51_06325 or HLX51_08350 or HLX51_08415 or HLX51_09190 or HLX51_11220.
- H2O + MNXM728724 => MNXM728567 in the cytosol_10. MNXR152626_c10_r, encoded by HLX51_03375 or HLX51_03980 or HLX51_06325 or HLX51_08350 or HLX51_08415 or HLX51_09190 or HLX51_11220.
- MNXM4914 => MNXM4911 in the cytosol_10. MNXR109085_c10, encoded by HLX51_07215.
- MNXM4911 => MNXM4914 in the cytosol_10. MNXR109085_c10_r, encoded by HLX51_07215.
- H2O + MNXM735438 + MNXM2772 => 2 MNXM1 + MNXM726339 + MNXM730246 in the cytosol_10. MNXR151920_c10, encoded by HLX51_08340.
- MNXM735438 + MNXM778 => MNXM1 + MNXM732620 + MNXM731588 in the cytosol_10. MNXR147767_c10, encoded by HLX51_13220.
- H2O + MNXM735438 + MNXM7300 => MNXM729302 + MNXM732620 + MNXM3565 in the cytosol_10. MNXR97217_c10, encoded by HLX51_02035 or HLX51_02285 or HLX51_02945 or HLX51_03970 or HLX51_03985 or HLX51_04075 or HLX51_04390 or HLX51_05120 or HLX51_05640 or HLX51_05855 or HLX51_06035 or HLX51_06670 or HLX51_06890 or HLX51_07215 or HLX51_07395 or HLX51_07650 or HLX51_08080 or HLX51_08970 or HLX51_09680 or HLX51_10095 or HLX51_13265 or HLX51_13760 or HLX51_13905 and HLX51_03050 and HLX51_03840 or HLX51_04835 and HLX51_11965 and HLX51_12620 and HLX51_13180 and HLX51_14240 or HLX51_13910.
- 4 MNXM735438 + 2 MNXM734792 => 2 MNXM1 + 2 MNXM732620 + 2 MNXM1107908 + MNXM7176 in the cytosol_10. MNXR191237_c10, encoded by HLX51_08240 or HLX51_10140.
- H2O + MNXM735438 + MNXM146538 => MNXM732620 + MNXM3565 + MNXM796 in the cytosol_10. MNXR111897_c10, encoded by HLX51_02035 or HLX51_02285 or HLX51_02945 or HLX51_03970 or HLX51_03985 or HLX51_04075 or HLX51_04390 or HLX51_05120 or HLX51_05640 or HLX51_05855 or HLX51_06035 or HLX51_06670 or HLX51_06890 or HLX51_07215 or HLX51_07395 or HLX51_07650 or HLX51_08080 or HLX51_08970 or HLX51_09680 or HLX51_10095 or HLX51_13265 or HLX51_13760 or HLX51_13905 and HLX51_03050 and HLX51_03840 or HLX51_04835 and HLX51_11965 and HLX51_12620 and HLX51_13180 and HLX51_14240 or HLX51_13910.
- H2O + MNXM735438 + MNXM5122 => MNXM732620 + MNXM255 + MNXM3565 in the cytosol_10. MNXR111898_c10, encoded by HLX51_02035 or HLX51_02285 or HLX51_02945 or HLX51_03970 or HLX51_03985 or HLX51_04075 or HLX51_04390 or HLX51_05120 or HLX51_05640 or HLX51_05855 or HLX51_06035 or HLX51_06670 or HLX51_06890 or HLX51_07215 or HLX51_07395 or HLX51_07650 or HLX51_08080 or HLX51_08970 or HLX51_09680 or HLX51_10095 or HLX51_13265 or HLX51_13760 or HLX51_13905 and HLX51_03050 and HLX51_03840 or HLX51_04835 and HLX51_11965 and HLX51_12620 and HLX51_13180 and HLX51_14240 or HLX51_13910.
- MNXM730494 => MNXM737886 in the cytosol_10. MNXR112243_c10, encoded by HLX51_07215.
- MNXM737886 => MNXM730494 in the cytosol_10. MNXR112243_c10_r, encoded by HLX51_07215.
- MNXM734080 => H2O + MNXM90136 in the cytosol_10. MNXR173273_c10, encoded by HLX51_01765.
- H2O + MNXM3307 => MNXM729302 + MNXM2141 in the cytosol_10. MNXR176523_c10, encoded by HLX51_08090 and HLX51_08095 and HLX51_08100.
- MNXM901 => MNXM1238 in the cytosol_10. MNXR105224_c10, encoded by HLX51_12640.
- MNXM1238 => MNXM901 in the cytosol_10. MNXR105224_c10_r, encoded by HLX51_12640.
- MNXM1091957 + 2 MNXM731967 => MNXM1 + MNXM1091681 + 2 MNXM5750 in the cytosol_13. MNXR154016_c13, encoded by HLV40_RS13765.
- MNXM736064 => MNXM1091957 in the cytosol_13. MNXR154019_c13, encoded by HLV40_RS13780.
- MNXM1091957 => MNXM736064 in the cytosol_13. MNXR154019_c13_r, encoded by HLV40_RS13780.
- MNXM736064 => MNXM2813 in the cytosol_13. MNXR108081_c13, encoded by HLV40_RS13780.